Organism: Mus musculus
Category: Metabolic

Summary:
A triglyceride (TG, triacylglycerol, TAG, or triacylglyceride) is an ester derived from glycerol and three fatty acids. Triglycerides are the main constituents of body fat in humans and other animals, as well as vegetable fat. They are also present in the blood to enable the bidirectional transference of adipose fat and blood glucose from the liver, and are a major component of human skin oils (Wikipedia). De novo biosynthesis of triglycerides is also known as the phosphatidic acid pathway, and it is mainly associated with the liver and adipose tissue. All membrane-localized enzymes are coloured dark green in the image. First, dihydroxyacetone phosphate (or glycerone phosphate) from glycolysis is used by the cytosolic enzyme glycerol-3-phosphate dehydrogenase [NAD(+)] to synthesize sn-glycerol 3-phosphate. Second, the mitochondrial outer membrane enzyme glycerol-3-phosphate acyltransferase esterifies an acyl-group to the sn-1 position of sn-glycerol 3-phosphate to form 1-acyl-sn-glycerol 3-phosphate (lysophosphatidic acid or LPA). The next three steps are localized to the endoplasmic reticulum membrane. The enzyme 1-acyl-sn-glycerol-3-phosphate acyltransferase converts LPA into phosphatidic acid (1,2-diacyl-sn-glycerol 3-phosphate) by esterifying an acyl-group to the sn-2 position of the glycerol backbone. Next, magnesium-dependent phosphatidate phosphatase catalyzes the conversion of phosphatidic acid into diacylglycerol. Last, the enzyme diacylglycerol O-acyltransferase synthesizes triacylglycerol from diacylglycerol and a fatty acyl-CoA.

Proteins:
Diacylglycerol O-acyltransferase 1 (Dgat1, Q9Z2A7); Glycerol-3-phosphate acyltransferase 1, mitochondrial (Gpam, Q61586); Phosphatidate phosphatase LPIN1 (Lpin1, Q91ZP3); 1-acyl-sn-glycerol-3-phosphate acyltransferase beta (Agpat2, Q8K3K7); Glycerol-3-phosphate dehydrogenase [NAD(+)], cytoplasmic (Gpd1, P13707)

Metabolites:
Coenzyme A; DG(15:0/16:1(9Z)/0:0); Dihydroxyacetone phosphate; Glycerol 3-phosphate; Hydrogen Ion; LPA(15:0/0:0); NAD; NADH; Oleoyl-CoA; PA(15:0/16:1(9Z)); Palmitoleyl-CoA; Pentadecanoyl-CoA; Phosphate; TG(15:0/16:1(9Z)/18:1(9Z)); Water

Steps:
1. NADH + Dihydroxyacetone phosphate + Hydrogen Ion => NAD + Glycerol 3-phosphate; catalysed by Glycerol-3-phosphate dehydrogenase [NAD(+)], cytoplasmic (Gpd1)
2. Pentadecanoyl-CoA + Glycerol 3-phosphate => Coenzyme A + LPA(15:0/0:0); catalysed by Glycerol-3-phosphate acyltransferase 1, mitochondrial (Gpam)
3. Transport: LPA(15:0/0:0) [Mitochondrial Outer Membrane] => LPA(15:0/0:0) [Endoplasmic Reticulum Membrane]
4. LPA(15:0/0:0) + Palmitoleyl-CoA => Coenzyme A + PA(15:0/16:1(9Z)); catalysed by 1-acyl-sn-glycerol-3-phosphate acyltransferase beta (Agpat2)
5. Water + PA(15:0/16:1(9Z)) => DG(15:0/16:1(9Z)/0:0) + Phosphate; catalysed by Phosphatidate phosphatase LPIN1 (Lpin1)
6. Oleoyl-CoA + DG(15:0/16:1(9Z)/0:0) => Coenzyme A + TG(15:0/16:1(9Z)/18:1(9Z)); catalysed by Diacylglycerol O-acyltransferase 1 (Dgat1)

Linked pathways:
Glycolysis via Dihydroxyacetone phosphate

Pathway: De Novo Triacylglycerol Biosynthesis TG(15:0/16:1(9Z)/18:1(9Z)) (SMP0064800, PW065810)